796 (emmaatlls/git_repository_emma): TCA cycle
Organism: an organism or community that the file does not name
3 reactions and 5 genes.
The model file names no subsystems; reactions are grouped by the subsystem or pathway that their identifiers have in BiGG, VMH, KEGG or MetaCyc, so a group may be only a fragment of its pathway.

- ATP + Bicarbonate + Pyruvate -> ADP + H+ + Oxaloacetate + Phosphate in the cytosol. Pyruvate carboxylase (EC 6.4.1.1), encoded by CPMLCC_02656. Rhea 20844, 20845; KEGG R00344; MetaNetX MNXR102391.
- Dihydrolipoamide + Nicotinamide adenine dinucleotide -> H+ + Lipoamide + Nicotinamide adenine dinucleotide - reduced in the cytosol. Pyruvate dehydrogenase (dihydrolipoamide dehydrogenase) reversible (EC 1.8.1.4), encoded by CPMLCC_00992 or CPMLCC_01236 or CPMLCC_03002. Rhea 33059, 33060; KEGG R01698; MetaNetX MNXR100066.
- 2-Oxoglutarate + H+ + Lipoamide <-> CO2 + S Succinyldihydrolipoamide in the cytosol. Oxoglutarate dehydrogenase (lipoamide) (EC 1.2.4.2), encoded by CPMLCC_03006. MetaNetX MNXR95657.

Genes: CPMLCC_03006, CPMLCC_02656, CPMLCC_00992, CPMLCC_01236, CPMLCC_03002